Path2Models BMID000000142448: Amino sugar and nucleotide sugar metabolism
Organism: Mycobacterium tuberculosis (strain ATCC 35801 / TMC 107 / Erdman)
25 reactions and 25 genes.
The model assigns no subsystems; reactions are grouped by the KEGG pathway of their KEGG reaction, so a group may be only a fragment of its pathway. Arrows are two-way because the pipeline did not curate directions.

reaction | equation | compartment | EC | gene rule | PMID
MNXR2597_i: GDP-L-fucose:NADP+ 4-oxidoreductase (3,5-epimerizing) | H(+) + GDP-4-dehydro-6-deoxy-alpha-D-mannose(2-) + NADPH <-> GDP-beta-L-fucose(2-) + NADP(+) | intracellular | 1.1.1.271 | ERDMAN_1686 | -
MNXR55988_i: UDP-N-acetylmuramate:NADP+ oxidoreductase | H(+) + UDP-N-acetyl-3-O-(1-carboxylatovinyl)-alpha-D-glucosamine + NADPH <-> NADP(+) + UDP-N-acetyl-alpha-D-muramate | intracellular | 1.1.1.158 | ERDMAN_0528 | -
MNXR56251_i: UDP-N-acetylmuramate:NADP+ oxidoreductase | H(+) + NADH(2-) + UDP-N-acetyl-3-O-(1-carboxylatovinyl)-alpha-D-glucosamine <-> UDP-N-acetyl-alpha-D-muramate + NAD(+) | intracellular | 1.1.1.158 | ERDMAN_0528 | -
MNXR24865_i: UDP-glucose:NAD+ 6-oxidoreductase | H2O + UDP-D-glucose(2-) + 2 NAD(+) <-> 3 H(+) + 2 NADH(2-) + UDP-alpha-D-glucuronate(3-) | intracellular | 1.1.1.22 | ERDMAN_0357 | -
MNXR2783_i: GDP-mannose 4,6-hydro-lyase (GDP-4-dehydro-6-deoxy-D-mannose-forming) | H2O + GDP-4-dehydro-6-deoxy-alpha-D-mannose(2-) <-> GDP-alpha-D-mannose | intracellular | 4.2.1.47 | ERDMAN_0130 or ERDMAN_1685 | -
MNXR55998_i: UDP-glucose 4-epimerase | UDP-D-glucose(2-) <-> UDP-alpha-D-galactose | intracellular | 5.1.3.2 | ERDMAN_0550 or ERDMAN_0588 or ERDMAN_3978 | -
MNXR56013_i: UDP-glucose:alpha-D-galactose-1-phosphate uridylyltransferase | alpha-D-galactose 1-phosphate(2-) + UDP-D-glucose(2-) <-> alpha-D-glucose 1-phosphate(2-) + UDP-alpha-D-galactose | intracellular | 2.7.7.12 | ERDMAN_0681 or ERDMAN_0682 | -
MNXR34277_i: alpha-D-Glucose 1-phosphate 1,6-phosphomutase | alpha-D-glucose 6-phosphate(2-) <-> alpha-D-glucose 1-phosphate(2-) | intracellular | 5.4.2.10, 5.4.2.2, 5.4.2.5, 5.4.2.6, 5.4.2.8 | ERDMAN_3359 | -
MNXR37123_i: UTP:alpha-D-glucose-1-phosphate uridylyltransferase | H(+) + diphosphate(3-) + UDP-D-glucose(2-) <-> H(+) + UTP (3-) + alpha-D-glucose 1-phosphate(2-) | intracellular | 2.7.7.9 | ERDMAN_1104 | -
MNXR33815_i: ATP:alpha-D-glucose-1-phosphate adenylyltransferase | H(+) + ATP + alpha-D-glucose 1-phosphate(2-) <-> diphosphate(3-) + ADP-D-glucose | intracellular | 2.7.7.27 | ERDMAN_1358 | -
MNXR5200_i: UTP:N-acetyl-alpha-D-glucosamine-1-phosphate uridylyltransferase | H(+) + diphosphate(3-) + UDP-N-acetyl-alpha-D-glucosamine(2-) <-> H(+) + UTP (3-) + N-acetyl-alpha-D-glucosamine 1-phosphate(2-) | intracellular | 2.7.7.23 | ERDMAN_1132 | -
MNXR2417_i: Acetyl-CoA:D-glucosamine-1-phosphate N-acetyltransferase | H(+) + CoA + N-acetyl-alpha-D-glucosamine 1-phosphate(2-) <-> acetyl-CoA(4-) + alpha-D-glucosamine 1-phosphate(1-) | intracellular | 2.3.1.157 | ERDMAN_1132 | -
MNXR375_i: acetyl-CoA:D-glucosamine-6-phosphate N-acetyltransferase | H(+) + CoA + N-acetyl-D-glucosamine 6-phosphate <-> acetyl-CoA(4-) + 2-ammonio-2-deoxy-D-glucopyranose 6-phosphate(1-) | intracellular | 2.3.1.4 | ERDMAN_3650 | -
MNXR37162_i: L-glutamine:D-fructose-6-phosphate isomerase (deaminating) | L-glutamine zwitterion + beta-D-fructofuranose 6-phosphate(2-) <-> 2-ammonio-2-deoxy-D-glucopyranose 6-phosphate(1-) + L-glutamate | intracellular | 2.6.1.16 | ERDMAN_3764 or ERDMAN_1291 | -
MNXR542_i: N-Acetyl-D-glucosamine-6-phosphate amidohydrolase | H2O + N-acetyl-D-glucosamine 6-phosphate <-> acetate + 2-ammonio-2-deoxy-D-glucopyranose 6-phosphate(1-) | intracellular | 3.5.1.25 | ERDMAN_3650 | -
MNXR4183_i: D-Glucosamine 1-phosphate 1,6-phosphomutase | alpha-D-glucosamine 1-phosphate(1-) <-> 2-ammonio-2-deoxy-D-glucopyranose 6-phosphate(1-) | intracellular | 5.4.2.10, 5.4.2.2 | ERDMAN_3769 | -
MNXR37125_i: D-glucosamine-6-phosphate aminohydrolase (ketol isomerizing) | H2O + 2-ammonio-2-deoxy-D-glucopyranose 6-phosphate(1-) <-> NH4(+) + beta-D-fructofuranose 6-phosphate(2-) | intracellular | 3.5.99.6 | ERDMAN_1291 or ERDMAN_3764 | -
MNXR35757_i: alpha-D-Glucose 6-phosphate ketol-isomerase | beta-D-fructofuranose 6-phosphate(2-) <-> alpha-D-glucose 6-phosphate(2-) | intracellular | 5.3.1.9 | ERDMAN_1047 | -
MNXR14890_i: ATP:alpha-D-glucose 6-phosphotransferase | H(+) + alpha-D-glucose 6-phosphate(2-) + ADP <-> ATP + alpha-D-glucose | intracellular | 2.7.1.1, 2.7.1.2 | ERDMAN_0719 or ERDMAN_2965 | -
MNXR14977_i: Polyphosphate:D-glucose 6-phosphotransferase | an oligophosphate + alpha-D-glucose <-> an oligophosphate + alpha-D-glucose 6-phosphate(2-) | intracellular | 2.7.1.63 | ERDMAN_2965 or ERDMAN_0719 | -
MNXR35641_i: D-mannose-6-phosphate aldose-ketose-isomerase | beta-D-fructofuranose 6-phosphate(2-) <-> D-mannopyranose 6-phosphate(2-) | intracellular | 5.3.1.8 | ERDMAN_3569 | -
MNXR55540_i: UTP:alpha-D-galactose-1-phosphate uridylyltransferase | H(+) + diphosphate(3-) + UDP-alpha-D-galactose <-> H(+) + UTP (3-) + alpha-D-galactose 1-phosphate(2-) | intracellular | 2.7.7.10 | ERDMAN_0681 or ERDMAN_0682 | -
MNXR32659_i: ATP:D-galactose 1-phosphotransferase | H(+) + alpha-D-galactose 1-phosphate(2-) + ADP <-> ATP + D-galactopyranose | intracellular | 2.7.1.6 | ERDMAN_0683 | -
MNXR55980_i: Phosphoenolpyruvate:UDP-N-acetyl-D-glucosamine 1-carboxyvinyl-transferase | UDP-N-acetyl-alpha-D-glucosamine(2-) + phosphoenolpyruvate <-> UDP-N-acetyl-3-O-(1-carboxylatovinyl)-alpha-D-glucosamine + phosphate | intracellular | 2.5.1.7 | ERDMAN_1468 | -
MNXR5635_i: chitobiose N-acetylglucosaminohydrolase | N,N'-diacetylchitobiose + H2O <-> 2 N-acetyl-D-glucosamine | intracellular | 3.2.1.52 | ERDMAN_0266 | -

Genes: ERDMAN_1047, ERDMAN_3359, ERDMAN_0719, ERDMAN_2965, ERDMAN_1104, ERDMAN_0357, ERDMAN_3569, ERDMAN_1686, ERDMAN_0130, ERDMAN_1685, ERDMAN_0550, ERDMAN_0588, ERDMAN_3978, ERDMAN_0681, ERDMAN_0682, ERDMAN_0683, ERDMAN_3764, ERDMAN_1291, ERDMAN_1358, ERDMAN_1132, ERDMAN_3650, ERDMAN_3769, ERDMAN_1468, ERDMAN_0528, ERDMAN_0266